NAD metabolism in Neisseria flavescens SK114
Subsystem of AGORA2 Neisseria flavescens SK114, a genome-scale metabolic model of Neisseria flavescens SK114, version 2.01. It holds 14 reactions and 18 genes.
Reactions are grouped by the subsystem they have in other AGORA2 strains.

- L-aspartate + H2O + O2 -> Hydrogen peroxide + Ammonium + Oxaloacetate in the cytoplasm. L-aspartate oxidase (EC 1.4.3.16), encoded by g.2606.peg.43 or g.2606.peg.350 or g.2606.peg.988. MetaNetX MNXR81763.
- L-aspartate + O2 -> Hydrogen peroxide + H+ + Iminoaspartate in the cytoplasm. L-aspartate oxidase (EC 1.4.3.16), encoded by 596320.3.1490.peg or 596320.3.1491.peg or 596320.3.1778.peg. MetaNetX MNXR81767.
- Dihydroxyacetone phosphate + Iminoaspartate -> 2 H2O + phosphate + quinolinate(2-) in the cytoplasm. quinolinate synthase (EC 4.1.99.-), encoded by 596320.3.1779.peg. MetaNetX MNXR84092.
- 2 H+ + 5-Phospho-alpha-D-ribose 1-diphosphate + quinolinate(2-) -> CO2 + Nicotinate D-ribonucleotide + Diphosphate in the cytoplasm. Nicotinate-Nucleotide Diphosphorylase (Carboxylating) (EC 2.4.2.19), encoded by 596320.3.1781.peg. Rhea 12736; KEGG R03348; MetaNetX MNXR101980.
- ATP + H+ + Nicotinate D-ribonucleotide -> Deamino-NAD+ + Diphosphate in the cytoplasm. Nicotinate-Nucleotide Adenylyltransferase (EC 2.7.7.1, 2.7.7.18), encoded by 596320.3.1065.peg. Rhea 22863; KEGG R03005; MetaNetX MNXR101978.
- ATP + Deamino-NAD+ + Ammonium -> AMP + H+ + NAD+ + Diphosphate in the cytoplasm. NAD synthase (nh3) (EC 6.3.1.5, 6.3.5.1), encoded by 596320.3.1309.peg. Rhea 21191; KEGG R00189; MetaNetX MNXR101897.
- 5,6-Dimethylbenzimidazole + Nicotinate D-ribonucleotide -> N1-(5-Phospho-alpha-D-ribosyl)-5,6-dimethylbenzimidazole + H+ + Nicotinate in the cytoplasm. Nicotinate-nucleotide dimethylbenzimidazole phosphoribosyltransferase (EC 2.4.2.21), no gene assigned. MetaNetX MNXR3837.
- H+ + Nicotinate + 5-Phospho-alpha-D-ribose 1-diphosphate -> Nicotinate D-ribonucleotide + Diphosphate in the cytoplasm. NAPRTase (EC 2.4.2.11), encoded by g.2606.peg.1825. MetaNetX MNXR101910.
- L-aspartate + FMN -> Reduced FMN + H+ + Iminoaspartate in the cytoplasm. L-aspartate oxidase (EC 1.4.3.16), encoded by 596320.3.peg.1490 or 596320.3.peg.1491 or 596320.3.peg.1778.
- ATP + NAD+ -> ADP + H+ + NADP+ in the cytoplasm. NAD Kinase (EC 2.7.1.23), encoded by g.2606.peg.809. Rhea 18632; KEGG R00104; MetaNetX MNXR101882.
- dTTP + NAD+ -> dTDP + H+ + NADP+ in the cytoplasm. NAD kinase (dTTP) (EC 2.7.1.23), encoded by g.2606.peg.809. MetaNetX MNXR94325.
- ATP + H+ + NMN -> NAD+ + Diphosphate in the cytoplasm. nicotinamide-nucleotide adenylyltransferase (EC 2.7.7.1, 2.7.7.18), encoded by g.2606.peg.575. Rhea 21363; KEGG R00137; MetaNetX MNXR95841.
- ADP + H+ + NMN -> ATP + N-Ribosylnicotinamide in the cytoplasm. NMN phosphatase (EC 3.1.3.2), encoded by g.2606.peg.719. MetaNetX MNXR4644.
- H2O + Nicotinamide -> Nicotinate + Ammonium in the cytoplasm. nicotinamidase (EC 3.5.1.19), encoded by g.2606.peg.1480. MetaNetX MNXR83458.

Genes: g.2606.peg.43, g.2606.peg.350, g.2606.peg.988, 596320.3.1490.peg, 596320.3.1491.peg, 596320.3.1778.peg, 596320.3.peg.1490, 596320.3.peg.1491, 596320.3.peg.1778, g.2606.peg.809, 596320.3.1309.peg, g.2606.peg.1825, g.2606.peg.575, g.2606.peg.719, g.2606.peg.1480, 596320.3.1065.peg, 596320.3.1781.peg, 596320.3.1779.peg